One subsystem of SRR9220153.asm1 (Gibbons-Lab/2021_microbiome_course_data), a genome-scale metabolic model of an organism or community that the file does not name: 6 reactions and 4 genes.
The model file names no subsystems; reactions are grouped by the subsystem or pathway that their identifiers have in BiGG, VMH, KEGG or MetaCyc, so a group may be only a fragment of its pathway.

1. Acetyl-CoA synthase (propionate), EC 6.2.1.17
   ATP + CoA + Propionate (n-C3:0) → AMP + Propanoyl-CoA + Diphosphate  (cytosol)
   Genes: k141_297_74 or k141_49_135

2. PACPT_1
   CoA + Propionyladenylate ⇌ AMP + Propanoyl-CoA  (cytosol)
   Genes: k141_49_135

3. Propionyl-CoA carboxylase, EC 6.4.1.3
   ATP + Bicarbonate + Propanoyl-CoA → ADP + H+ + (S)-Methylmalonyl-CoA + Phosphate  (cytosol)
   Genes: k141_111_131

4. PPNDH2
   FAD + Propanoyl-CoA ⇌ FADH2 + Propenoyl-CoA  (cytosol)
   Genes: k141_118_12

5. APAT_1
   ATP + Propionate (n-C3:0) ⇌ Propionyladenylate + Diphosphate  (cytosol)
   Genes: k141_49_135

6. (S)-Methylmalonate semialdehyde:NAD+ oxidoreductase (CoA-propanoylating), EC 1.2.1.27
   CoA + (S)-Methylmalonate semialdehyde + NAD+ → CO2 + NADH + Propanoyl-CoA  (cytosol)
   Genes: k141_118_12

Subsystem: Propanoate metabolism